Cholesterol metabolism in Burkholderia cepacia GG4
Subsystem of AGORA 1.03 Burkholderia cepacia GG4, a genome-scale metabolic model of Burkholderia cepacia GG4. It holds 5 reactions and 7 genes.

1. Dimethylallyltranstransferase (DMATT), EC 2.5.1.1
   Dimethylallyl diphosphate + Isopentenyl diphosphate => Geranyl diphosphate + Diphosphate  (cytosol)
   Genes: g.23290.CDS.5488 and g.23290.CDS.5488 and unknown gene and (g.23290.CDS.3915 or g.23290.CDS.5488)

2. Geranyltranstransferase (GRTT), EC 2.5.1.10
   Geranyl diphosphate + Isopentenyl diphosphate => Farnesyl diphosphate + Diphosphate  (cytosol)
   Genes: (g.23290.CDS.5488 and (g.23290.CDS.3915 or g.23290.CDS.5488) and unknown gene and g.23290.CDS.5488) or g.23290.CDS.5488

3. Farnesyltranstransferase (FRTT), EC 2.5.1.29
   Farnesyl diphosphate + Isopentenyl diphosphate => 2-trans,6-trans,10-trans-geranylgeranyl diphosphate(3-) + Diphosphate  (cytosol)
   Genes: (g.23290.CDS.3915 or g.23290.CDS.5488) or (g.23290.CDS.5079 or g.23290.CDS.1294 or g.23290.CDS.4251)

4. Farnesyltranstransferase (Trans, Trans, Cis-Geranylgeranyl Diphosphate-Generating) (FT), EC 2.5.1.-
   Farnesyl diphosphate + Isopentenyl diphosphate => Diphosphate + trans,trans,cis-Geranylgeranyl diphosphate  (cytosol)
   Genes: g.23290.CDS.1449

5. (S)-2,3-epoxysqualene synthase (SSQEPXS)
   lanosterol => (S)-2,3-epoxysqualene  (cytosol)
   Genes: g.23290.CDS.5758